Organism: Odoribacter laneus YIT 12061
Category: Metabolite Pathway / Metabolic
Propagated by homology from SMP0000847

Summary:
Glycolic acid is introduced into the cytoplasm through either a glycolate / lactate:H+ symporter or a acetate / glycolate transporter. Once inside, glycolic acid reacts with an oxidized electron-transfer flavoprotein through a glycolate oxidase resulting in a reduced acceptor and glyoxylic acid. Glyoxylic acid can also be obtained from the introduction of glyoxylic acid. It can also be obtained from the metabolism of (S)-allantoin. S-allantoin is introduced into the cytoplasm through a purine and pyrimidine transporter(allantoin specific). Once inside, the compound reacts with water through a allantoinase resulting in hydrogen ion and allantoic acid. Allantoic acid then reacts with water and hydrogen ion through a allantoate amidohydrolase resulting in a carbon dioxide, ammonium and S-ureidoglycine. The latter compound reacts with water through a S-ureidoglycine aminohydrolase resulting in ammonium and S-ureidoglycolic acid which in turn reacts with a Ureidoglycolate lyase resulting in urea and glyoxylic acid. Glyoxylic acid can either be metabolized into L-malic acid by a reaction with acetyl-CoA and Water through a malate synthase G which also releases hydrogen ion and Coenzyme A. L-malic acid is then incorporated into the TCA cycle. Glyoxylic acid can also be metabolized by glyoxylate carboligase, releasing a carbon dioxide and tartronate semialdehyde. The latter compound is then reduced by an NADH driven tartronate semialdehyde reductase 2 resulting in glyceric acid. Glyceric acid is phosphorylated by a glycerate kinase 2 resulting in a 3-phosphoglyceric acid. This compound is then integrated into various other pathways: cysteine biosynthesis, serine biosynthesis and glycolysis and pyruvate dehydrogenase.

Pathway: Glycolate and Glyoxylate Degradation (SMP0405456)